One subsystem of AGORA2 Acinetobacter baumannii AB 2007 16 25 01 7, a genome-scale metabolic model of Acinetobacter baumannii AB 2007 16 25 01 7, version 2.01: 25 reactions and 34 genes.

reaction | equation | compartment | EC | gene rule | PMID
alcohol dehydrogenase (ethanol) | Ethanol + NAD+ ⇌ Acetaldehyde + H+ + NADH | cytosol | 1.1.1.1, 1.1.1.71 | B749_RS0118205 or B749_RS0109370 or B749_RS0101325 or B749_RS0111700 or B749_RS0117945 | -
Aldehyde Dehydrogenase (Acetaldehyde, NAD) | Acetaldehyde + H2O + NAD+ → Acetate + 2 H+ + NADH | cytosol | 1.2.1.3, 1.2.1.5 | B749_RS0114395 or B749_RS0117930 or B749_RS0101720 or B749_RS0105940 or B749_RS0103805 | -
Acetyl Coenzyme A Synthetase | Acetate + ATP + CoA → Acetyl-CoA + AMP + Diphosphate | cytosol | 6.2.1.1 | B749_RS0109055 | -
pyruvate dehydrogenase (dihydrolipoamide) reversible | S-Acetyldihydrolipoamide + CoA ⇌ Acetyl-CoA + dihydrolipoamide | cytosol | 2.3.1.12 | B749_RS0111070 or B749_RS0115305 | -
pyruvate dehydrogenase (dihydrolipoamide dehydrogenase) | dihydrolipoamide + NAD+ → H+ + lipoamide + NADH | cytosol | 1.8.1.4 | B749_RS0112960 or B749_RS0101410 or B749_RS0115310 | -
Thiamin diphosphate carboxylase | Acetaldehyde + Thiamine diphosphate ⇌ Hydroxy ethyl Thiamin diphosphate | cytosol | - | B749_RS0103815 | -
aldehyde dehydrogenase D glyceraldehyde NAD | D-Glyceraldehyde + H2O + NAD+ → D-glycerate + 2 H+ + NADH | cytosol | - | B749_RS0103805 or B749_RS0105940 or B749_RS0101720 or B749_RS0117930 or B749_RS0114395 | -
Enolase | D-Glycerate 2-phosphate ⇌ H2O + Phosphoenolpyruvate | cytosol | 4.2.1.11 | 1221253.3.3673_3.peg | -
Pyruvate Kinase | ADP + H+ + Phosphoenolpyruvate → ATP + Pyruvate | cytosol | 2.7.1.40 | 1221253.3.2072_36.peg | -
L-Lactate Dehydrogenase | L-lactate + NAD+ ⇌ H+ + NADH + Pyruvate | cytosol | 1.1.1.27 | B749_RS0102300 | -
phosphoenolpyruvate synthase | ATP + H2O + Pyruvate → AMP + 2 H+ + Phosphoenolpyruvate + phosphate | cytosol | 2.7.9.2 | B749_RS0112275 | -
fructose-1-phosphate kinase | ATP + D-Fructose 1-phosphate → ADP + D-Fructose 1,6-bisphosphate + H+ | cytosol | 2.7.1.56 | B749_RS0118620 and unknown gene | -
Fructose-Bisphosphate Aldolase | D-Fructose 1,6-bisphosphate ⇌ Dihydroxyacetone phosphate + Glyceraldehyde 3-phosphate | cytosol | 4.1.2.13 | 1221253.3.2636_5.peg | -
Triose-Phosphate Isomerase | Dihydroxyacetone phosphate ⇌ Glyceraldehyde 3-phosphate | cytosol | 5.3.1.1 | 1221253.3.1272_45.peg | -
Glyceraldehyde-3-Phosphate Dehydrogenase | Glyceraldehyde 3-phosphate + NAD+ + phosphate ⇌ 3-Phospho-D-glyceroyl phosphate + H+ + NADH | cytosol | 1.2.1.12, 1.2.1.59 | 1221253.3.1117_13.peg or 1221253.3.2756_11.peg | -
D-Glyceraldehyde-3-phosphate:NADP+ oxidoreductase(phosphorylating) | Glyceraldehyde 3-phosphate + NADP+ + phosphate ⇌ 3-Phospho-D-glyceroyl phosphate + H+ + NADPH | cytosol | 1.2.1.13, 1.2.1.59 | 1221253.3.1117_13.peg or 1221253.3.687_15.peg | -
Phosphoglycerate Kinase | 3-Phospho-D-glycerate + ATP ⇌ 3-Phospho-D-glyceroyl phosphate + ADP | cytosol | 2.7.2.3 | 1221253.3.2638_30.peg | -
Fructose-Bisphosphatase | D-Fructose 1,6-bisphosphate + H2O → D-Fructose 6-phosphate + phosphate | cytosol | 3.1.3.11 | 1221253.3.625_8.peg | -
beta-D-Glucose 6-phosphate ketol-isomerase | beta-D-glucose 6-phosphate ⇌ D-Fructose 6-phosphate | cytosol | 5.3.1.9 | B749_RS0102275 | -
Glucose-6-Phosphate Isomerase | D-Glucose 6-phosphate ⇌ D-Fructose 6-phosphate | cytosol | 5.3.1.9 | 1221253.3.438_27.peg | -
Phosphoenolpyruvate Carboxykinase (GTP) | GTP + Oxaloacetate → CO2 + GDP + Phosphoenolpyruvate | cytosol | 4.1.1.32 | 1221253.3.548_21.peg | -
Phosphofructokinase | ATP + D-Tagatose 6-phosphate → ADP + H+ + D-Tagatose 1,6-biphosphate | cytosol | 2.7.1.11 | unknown gene and B749_RS0118620 | -
Phosphoglycerate Mutase | D-Glycerate 2-phosphate ⇌ 3-Phospho-D-glycerate | cytosol | 5.4.2.1, 5.4.2.11, 5.4.2.12 | B749_RS0100245 | -
Phosphoglucomutase | D-Glucose 1-phosphate ⇌ D-Glucose 6-phosphate | cytosol | 5.4.2.2, 5.4.2.5, 5.4.2.8 | B749_RS0107550 | -
alpha-D-Glucose 6-phosphate ketol-isomerase | D-Glucose 6-phosphate ⇌ beta-D-glucose 6-phosphate | cytosol | 5.3.1.9 | B749_RS0102275 | -

Genes: B749_RS0109055, B749_RS0118205, B749_RS0109370, B749_RS0101325, B749_RS0111700, B749_RS0117945, B749_RS0114395, B749_RS0117930, B749_RS0101720, B749_RS0105940, B749_RS0103805, 1221253.3.3673_3.peg, 1221253.3.2636_5.peg, 1221253.3.625_8.peg, B749_RS0118620, B749_RS0102275, 1221253.3.1117_13.peg, 1221253.3.2756_11.peg, 1221253.3.687_15.peg, B749_RS0102300, B749_RS0111070, B749_RS0115305, B749_RS0112960, B749_RS0101410, B749_RS0115310, 1221253.3.548_21.peg, 1221253.3.438_27.peg, 1221253.3.2638_30.peg, B749_RS0100245, B749_RS0107550, B749_RS0112275, 1221253.3.2072_36.peg, B749_RS0103815, 1221253.3.1272_45.peg

Subsystem: Glycolysis/gluconeogenesis